One subsystem of output_pathwaytools_UTI89 (PaulineGHG/aucomana), a genome-scale metabolic model of an organism or community that the file does not name: 4 reactions and 5 genes.

1. cytidine deaminase
   H+ + 2'-deoxycytidine + H2O → 2'-deoxyuridine + ammonium  (cytosol)
   Genes: (UTI89_C2879) or (UTI89_C2416)

2. thymidine kinase
   2'-deoxyuridine + ATP → H+ + dUMP + ADP  (cytosol)
   Genes: UTI89_C1436

3. thymidylate synthetase
   a 5,10-methylenetetrahydrofolate + dUMP → dTMP + a 7,8-dihydrofolate  (cytosol)
   Genes: (UTI89_C4433) or (UTI89_C3229)

4. thymidine kinase
   thymidine + ATP → H+ + dTMP + ADP  (cytosol)
   Genes: UTI89_C1436

Genes: UTI89_C2879, UTI89_C2416, UTI89_C1436, UTI89_C4433, UTI89_C3229

Subsystem: pyrimidine deoxyribonucleosides salvage